A KEGG organism pathway
Organism: Rhodothermus marinus SG0.5JP17-172 (Prokaryotes > Bacteria > Rhodothermota > Rhodothermus)
Genes are placed on KEGG's reference pathway by orthology. The organism may not use every step.

## Interactions and regulation (reference wiring, genes placed by orthology)
- Key: -> activation, -| inhibition, => induced expression, =| repressed expression, --- binding, -+- dissociation, ..> indirect effect, -/- lost interaction, ... state change.
- Rhom172_1280 [ptsI] -> Rhom172_1279 [ptsH] (phosphorylation)
- Rhom172_1279 [ptsH] -> Rhom172_1183 [fruB] (phosphorylation)

## Genes
- Rhom172_1280: phosphoenolpyruvate-protein phosphotransferase [K08483; EC 2.7.3.9]
- Rhom172_1279: Phosphotransferase system, phosphocarrier protein HPr [K02784]
- Rhom172_1183: putative PTS IIA-like nitrogen-regulatory protein PtsN [K02768; EC 2.7.1.202]

## Compounds on the reference map, across all species
Pyruvate; D-Glucose; Ascorbate; Phosphoenolpyruvate; Sucrose; D-Glucose 6-phosphate; D-Fructose; D-Galactose; N-Acetyl-D-glucosamine; D-Mannose; Cellobiose; Maltose; Lactose; D-Mannose 6-phosphate; D-Glucosamine; D-Glucosamine 6-phosphate; D-Fructose 1,6-bisphosphate; N-Acetyl-D-glucosamine 6-phosphate; Mannitol; D-Mannitol 1-phosphate; alpha,alpha'-Trehalose 6-phosphate; Nitrogen; D-Sorbitol; alpha,alpha-Trehalose; D-Fructose 1-phosphate; Sorbitol 6-phosphate; D-Galactose 6-phosphate; N-Acetyl-D-galactosamine; Salicin; Sorbose; Chitobiose; Galactitol; D-Glucoside; D-Galactosamine; N-Acetylmuramate; Sorbose 1-phosphate; Maltose 6'-phosphate; 2-Amino-2-deoxy-D-gluconate; 6-Phospho-beta-D-glucosyl-(1,4)-D-glucose; Lactose 6'-phosphate; Arbutin; Arbutin 6-phosphate; Salicin 6-phosphate; Galactitol 1-phosphate; N-Acetyl-D-galactosamine 6-phosphate; D-Galactosamine 6-phosphate; 2-O-(alpha-D-Mannosyl)-D-glycerate; L-Ascorbate 6-phosphate; Fructoselysine; Fructoselysine 6-phosphate; Sucrose 6-phosphate; N-Acetylmuramic acid 6-phosphate; 2-O-(6-Phospho-alpha-mannosyl)-D-glycerate; D-Glucosaminate-6-phosphate; Glucoselysine; Glucoselysine-6-phosphate; N,N'-Diacetylchitobiose 6'-phosphate

This pathway is Phosphotransferase system (PTS) - Rhodothermus marinus SG0.5JP17-172.
KEGG pathway rmg02060
Class: Environmental Information Processing > Membrane transport

The phosphoenolpyruvate (PEP)-dependent phosphotransferase system (PTS) is a major mechanism used by bacteria for uptake of carbohydrates, particularly hexoses, hexitols, and disaccharides, where the source of energy is from PEP. The PTS consists of two general components, enzyme I (EI) and histidine phosphocarrier protein (HPr), and of membrane-bound sugar specific permeases (enzymes II). Each enzyme II (EII) complex consists of one or two hydrophobic integral membrane domains (domains C and D) and two hydrophilic domains (domains A and B). EII complexes may exist as distinct proteins or as a single multidomain protein. The PTS catalyzes the uptake of carbohydrates and their conversion into their respective phosphoesters during transport. There are four successive phosphoryl transfers in the PTS. Initial autophosphorylation of EI, using PEP as a substrate, is followed by transfer of the phosphoryl group from EI to HPr. EIIA catalyzes the self-phosphoryl transfer from HPr after which the phosphoryl group is transferred to histidine or cysteine residues of EIIB. The sugar is transported through the membrane-bound EIIC and is phosphorylated by the appropriate sugar-specific EIIB.

## Related pathways
- Fructose and mannose metabolism
